One subsystem of KBase model GCF_001648175.1, a genome-scale metabolic model of Halotalea alkalilenta: 3 reactions and 3 genes.
The model file names no subsystems; reactions are grouped by the subsystem or pathway that their identifiers have in BiGG, VMH, KEGG or MetaCyc, so a group may be only a fragment of its pathway.

1. UDP-N-acetylmuramate:L-alanine ligase (ADP-forming), EC 6.3.2.8
   ATP + L-Alanine + UDP-MurNAc => ADP + Phosphate + H+ + UDP-N-acetylmuramoyl-L-alanine  (cytosol)
   Genes: A5892_RS08770
   KEGG R03193

2. UDP-N-acetylmuramoyl-L-alanine:D-glutamate ligase(ADP-forming), EC 6.3.2.9
   ATP + D-Glutamate + UDP-N-acetylmuramoyl-L-alanine => ADP + Phosphate + H+ + UDP-N-acetylmuramoyl-L-alanyl-D-glutamate  (cytosol)
   Genes: A5892_RS08755
   KEGG R02783

3. glutamate racemase, EC 5.1.1.3
   L-Glutamate <=> D-Glutamate  (cytosol)
   Genes: A5892_RS15375
   KEGG R00260

Genes: A5892_RS08770, A5892_RS08755, A5892_RS15375

Subsystem: D-Glutamine and D-glutamate metabolism